Sulfur cycle - Pomacea canaliculata (golden apple snail)
KEGG pathway pcan01320
Organism: Pomacea canaliculata (golden apple snail) (Eukaryotes > Animals > other Protostomes > Mollusks)
Derived from the reference map by orthology, which does not show that the pathway is active here.
Class: Pathway map

[Reactions]
  Sulfate => Adenylyl sulfate. ATP + Sulfate <=> Diphosphate + Adenylyl sulfate (R00529, EC 2.7.7.4). Catalysed by 3'-phosphoadenosine 5'-phosphosulfate synthase: 112557785.
  Adenylyl sulfate => 3'-Phosphoadenylyl sulfate. ATP + Adenylyl sulfate <=> ADP + 3'-Phosphoadenylyl sulfate (R00509, EC 2.7.1.25). Catalysed by 3'-phosphoadenosine 5'-phosphosulfate synthase: 112557785.
  Sulfite => Hydrogen sulfide. Hydrogen sulfide + 3 NADP+ + 3 H2O <=> Sulfite + 3 NADPH + 3 H+ (R00858, EC 1.8.1.2). Catalysed by sulfite reductase (NADPH) flavoprotein alpha-component: 112576619.
  Hydrogen sulfide => L-Cysteine. O-Acetyl-L-serine + Hydrogen sulfide <=> L-Cysteine + Acetate (R00897, EC 2.5.1.47). Catalysed by cysteine synthase: 112557489.
